reduced_model_S9 (LewisLabUCSD/iCHO3K): PORPHYRIN METABOLISM
Organism: an organism or community that the file does not name
15 reactions and 15 genes.

1. 5-Aminolevulinate mitochondrial transport
   5-amino-4-oxopentanoate [cytosol] ⇌ 5-amino-4-oxopentanoate [mitochondrion]
   Genes: Slc25a38

2. Fe(III) reduction (ascorbate)
   l-ascorbate + 2 iron (fe3+) → 2 H+ + dehydroascorbate + 2 iron (fe2+)  (extracellular space)
   Genes: LOC100767807

3. Heme oxygenase 1, EC 1.14.99.3
   5 H+ + 3 o2 + 3 NADPH + protoheme c34h30fen4o4 → 3 h2o + 3 NADP+ + carbon monoxide + biliverdin cytosol + iron (fe2+)  (cytosol)
   Genes: Hmox1 or Hmox2

4. Nad(p)h biliverdin reductase, EC 1.3.1.24
   H+ + NADPH + biliverdin cytosol → NADP+ + bilirubin cytosol  (cytosol)
   Genes: Blvrb or Blvra

5. Nadh biliverdin reductase, EC 1.3.1.24
   H+ + NADH + biliverdin cytosol → NAD+ + bilirubin cytosol  (cytosol)
   Genes: Blvrb or Blvra

6. porphobilinogen synthase, EC 4.2.1.24
   2 5-amino-4-oxopentanoate → H+ + 2 h2o + porphobilinogen  (cytosol)
   Genes: Alad

7. hydroxymethylbilane synthase, EC 2.5.1.61, 4.3.1.8
   h2o + 4 porphobilinogen → 4 ammonium + hydroxymethylbilane  (cytosol)
   Genes: Hmbs

8. uroporphyrinogen-III synthase, EC 4.2.1.75
   hydroxymethylbilane → h2o + uroporphyrinogen iii  (cytosol)
   Genes: Uros

9. uroporphyrinogen decarboxylase (uroporphyrinogen III), EC 4.1.1.37
   4 H+ + uroporphyrinogen iii → 4 co2 + coproporphyrinogen iii  (cytosol)
   Genes: Urod

10. coproporphyrinogen oxidase (O2 required), EC 1.3.3.3
   2 H+ + o2 + coproporphyrinogen iii → 2 h2o + 2 co2 + protoporphyrinogen ix  (cytosol)
   Genes: Cpox

11. GAUGE-R03222
   3 o2 + protoporphyrinogen ix ⇌ 3 hydrogen peroxide + protoporphyrin  (cytosol)
   Genes: Ppox

12. protoporphyrinogen IX mitochondrial transport
   protoporphyrinogen ix [cytosol] ⇌ protoporphyrinogen ix [mitochondrion]
   Genes: Tmem14c

13. protoporphyrinogen oxidase, mitochondrial, EC 1.3.3.4
   3 o2 + 2 protoporphyrinogen ix → 6 h2o + 2 protoporphyrin  (mitochondrion)
   Genes: Ppox

14. Ferrochelatase, mitochondrial, EC 4.99.1.1
   iron (fe2+) + protoporphyrin → 2 H+ + protoheme c34h30fen4o4  (mitochondrion)
   Genes: Fech

15. NADH:cob(III)alamine oxidoreductase, EC 1.16.1.3
   H+ + NADH + 2 aquacob(iii)alamin → 2 h2o + NAD+ + 2 cob ii alamin c62h88con13o14p  (cytosol)
   Genes: Mtrr

Genes: Slc25a38, Blvrb, Blvra, Cpox, Fech, LOC100767807, Hmbs, Ppox, Hmox1, Hmox2, Alad, Tmem14c, Uros, Urod, Mtrr